iMR1_799_xml (uditakankananonononono/mega27-02-virtual-cell): "Alternate Carbon Metabolism"
Organism: Shewanella oneidensis MR-1
56 reactions and 47 genes.

- D-Ribulose 5-phosphate ⇌ D-Arabinose 5-phosphate in the cytosol. arabinose-5-phosphate isomerase (EC 5.3.1.13), encoded by SO3956.
- ATP + CoA + Propionate → ADP + Phosphate + Propanoyl-CoA in the cytosol. acetate-CoA ligase (ADP-forming) (EC 6.2.1.13), encoded by SO2743 or SO1900.
- H2O + Oxaloacetate + Propanoyl-CoA → 2-Hydroxybutane-1,2,3-tricarboxylate + CoA + H+ in the cytosol. 2-methylcitrate synthase (EC 2.3.3.5), encoded by SO0344.
- 2-Hydroxybutane-1,2,3-tricarboxylate → cis-2-Methylaconitate + H2O in the cytosol. 2-methylcitrate dehydratase (EC 4.2.1.79), encoded by SO0343.
- cis-2-Methylaconitate + H2O → Methylisocitrate in the cytosol. 2-methylisocitrate hydratase, encoded by SO0432.
- Methylisocitrate ⇌ Pyruvate + Succinate in the cytosol. methylisocitrate lyase, encoded by SO0345.
- Pyruvate + L-Serine → L-Alanine + Hydroxypyruvate in the cytosol. serine-pyruvate aminotransferase,, encoded by SO4343.
- H+ + Hydroxypyruvate + NADH ⇌ (R)-Glycerate + NAD+ in the cytosol. glycerate dehydrogenase, encoded by SO3631.
- ATP + (R)-Glycerate → D-Glycerate 2-phosphate + ADP + H+ in the cytosol. glycerate kinase, encoded by SO1770.
- (R)-Glycerate + NAD+ ⇌ 2-Hydroxy-3-oxopropanoate + H+ + NADH in the cytosol. 2-hydroxy-3-oxopropionate reductase (NAD), encoded by SO2771.
- Ethanol + NAD+ ⇌ Acetaldehyde + H+ + NADH in the cytosol. alcohol dehydrogenase (ethanol: NAD), encoded by SO2136.
- Acetaldehyde + H2O + NAD+ → Acetate + 2 H+ + NADH in the cytosol. aldehyde dehydrogenase (acetaldehyde, NAD), encoded by SO4480.
- Acetyl-CoA + Butyrate ⇌ Acetate + Butanoyl-CoA in the cytosol. Acetyl-CoA:butyrate-CoA transferase, no gene assigned.
- Butanoyl-CoA + FAD + H2O + NAD+ → Acetoacetyl-CoA + FADH2 + H+ + NADH in the cytosol. Fatty acid oxidation (Butanoyl-CoA ), no gene assigned.
- 4-Hydroxybutanoate + Butanoyl-CoA → 4-Hydroxybutyryl-CoA + Butyrate in the cytosol. 4-hydroxybutyrate CoA transferase, encoded by SO1708.
- Maltose + Maltotriose → D-Glucose + Maltotetraose in the cytosol. Amylomaltase (maltotriose) (EC 2.4.1.25), encoded by SO1493.
- Maltose + Maltotetraose → D-Glucose + Maltopentaose in the cytosol. Amylomaltase (maltotetraose) (EC 2.4.1.25), encoded by SO1493.
- Maltose + Maltopentaose → D-Glucose + Maltohexaose in the cytosol. Amylomaltase (maltopentaose) (EC 2.4.1.25), encoded by SO1493.
- Maltose + Maltohexaose → D-Glucose + Maltoheptaose in the cytosol. Amylomaltase (maltohexaose) (EC 2.4.1.25), encoded by SO1493.
- DNA + 6 H2O ⇌ 2 dAMP + 2 dCMP + 2 dGMP + 2 dTMP + 6 H+ in the extracellular space. DNA Hydrolase, no gene assigned.
- ATP + Deoxyribose → 2-Deoxy-D-ribose 5-phosphate + ADP + H+ in the cytosol. Deoxyribokinase (EC 2.7.1.15), encoded by SO0810.
- 2-Deoxy-D-ribose 5-phosphate → Acetaldehyde + Glyceraldehyde 3-phosphate in the cytosol. deoxyribose-phosphate aldolase (EC 4.1.2.4), encoded by SO1217.
- 2-Deoxy-D-ribose 1-phosphate ⇌ 2-Deoxy-D-ribose 5-phosphate in the cytosol. phosphopentomutase (deoxyribose) (EC 5.4.2.7), encoded by SO1219.
- ATP + 6 CoA + Dodecanoic acid + 5 H2O + 5 NAD+ + 5 Ubiquinone-8 → 6 Acetyl-CoA + AMP + 5 H+ + 5 NADH + Diphosphate + 5 Ubiquinol-8 in the cytosol. Fatty acid oxidation (dodecanoate:ubiquinone), encoded by (SO2536 and SO3664 and SO0021 and SO0020) or (SO2536 and SO2581 and SO0021 and SO0020).
- ATP + 7 CoA + 6 H2O + 6 NAD+ + tetradecanoate (C14:0) + 6 Ubiquinone-8 → 7 Acetyl-CoA + AMP + 6 H+ + 6 NADH + Diphosphate + 6 Ubiquinol-8 in the cytosol. Fatty acid oxidation (tetradecanoate:ubiquinone), encoded by (SO2536 and SO3664 and SO0021 and SO0020) or (SO2536 and SO2581 and SO0021 and SO0020).
- ATP + 8 CoA + 7 H2O + hexadecanoate (n-C16:0) + 7 NAD+ + 7 Ubiquinone-8 → 8 Acetyl-CoA + AMP + 7 H+ + 7 NADH + Diphosphate + 7 Ubiquinol-8 in the cytosol. Fatty acid oxidation (hexadecanoate:ubiquinone), encoded by (SO2536 and SO3664 and SO0021 and SO0020) or (SO2536 and SO2581 and SO0021 and SO0020).
- ATP + 9 CoA + 8 H2O + 8 NAD+ + octadecanoate (n-C18:0) + 8 Ubiquinone-8 → 9 Acetyl-CoA + AMP + 8 H+ + 8 NADH + Diphosphate + 8 Ubiquinol-8 in the cytosol. Fatty acid oxidation (octadecanoate:ubiquinone), encoded by (SO2536 and SO3664 and SO0021 and SO0020) or (SO2536 and SO2581 and SO0021 and SO0020).
- ATP + D-Galactose ⇌ ADP + alpha-D-Galactose 1-phosphate + H+ in the cytosol. galactokinase, encoded by SO0694.
- D-Glucose 1-phosphate + H+ + UTP ⇌ Diphosphate + UDPglucose in the cytosol. UTP-glucose-1-phosphate uridylyltransferase, encoded by SO1665.
- UDPglucose ⇌ UDPgalactose in the cytosol. UDPglucose 4-epimerase (EC 5.1.3.2), encoded by SO1664 or SO3173.
- ATP + Glycerol → ADP + sn-Glycerol 3-phosphate + H+ in the cytosol. glycerol kinase (EC 2.7.1.30), encoded by SO4230.
- sn-Glycerol 3-phosphate + NADP+ ⇌ Dihydroxyacetone phosphate + H+ + NADPH in the cytosol. glycerol-3-phosphate dehydrogenase (NADP) (EC 1.1.1.94), encoded by SO0053.
- Chitobiose + H2O → 2 N-Acetyl-D-glucosamine in the cytosol. Hexosaminidase (EC 3.2.1.52), encoded by SO3509 or SO2250.
- N-Acetyl-D-glucosamine + ATP → N-Acetyl-D-glucosamine 6-phosphate + ADP + H+ in the cytosol. N-acetylglucosamine kinase (EC 2.7.1.59), encoded by SO3507.
- N-Acetyl-D-glucosamine 6-phosphate + H2O → Acetate + D-Glucosamine 6-phosphate in the cytosol. N-acetylglucosamine-6-phosphate deacetylase (EC 3.5.1.25), encoded by SO3505.
- D-Glucosamine 6-phosphate + H2O → D-Fructose 6-phosphate + Ammonium in the cytosol. glucosamine-6-phosphate deaminase (EC 3.5.99.6), encoded by SO3506.
- D-Lactate + Ubiquinone-8 → Pyruvate + Ubiquinol-8 in the cytosol. D-lactate dehydrogenase, encoded by SO1521.
- D-Lactate + Menaquinone 7 → Menaquinol 7 + Pyruvate in the cytosol. D-lactate dehydrogenase, encoded by SO1521.
- D-Lactate + methylmenaquinone 7 → methymenaquinol 7 + Pyruvate in the cytosol. D-lactate dehydrogenase, encoded by SO1521.
- L-Lactate + Ubiquinone-8 → Pyruvate + Ubiquinol-8 in the cytosol. L-Lactate dehydrogenase (ubiquinone) (EC 1.1.2.3), encoded by SO1520 and SO1519 and SO1518.
- L-Lactate + Menaquinone 7 → Menaquinol 7 + Pyruvate in the cytosol. L-Lactate dehydrogenase (menaquinone-7), encoded by SO1520 and SO1519 and SO1518.
- L-Lactate + methylmenaquinone 7 → methymenaquinol 7 + Pyruvate in the cytosol. L-Lactate dehydrogenase (methylmenaquinone-7), encoded by SO1520 and SO1519 and SO1518.
- ATP + CoA + L-Malate → ADP + Malyl-CoA + Phosphate in the cytosol. malate thiokinase, no gene assigned.
- Malyl-CoA → Acetyl-CoA + Glyoxylate in the cytosol. Malyl-CoA lyase, no gene assigned.
- glutamyl-L-aspartic acid + H2O ⇌ L-Aspartate + L-Glutamate in the cytosol. Dipeptide hydrolase, encoded by SO1627.
- glycyl-L-aspartic acid + H2O ⇌ L-Aspartate + Glycine in the cytosol. methionyl aminopeptidase, encoded by SO1627.
- glycyl-L-glutamic acid + H2O ⇌ L-Glutamate + Glycine in the cytosol. methionyl aminopeptidase, encoded by SO1627.
- 2-Oxobutanoate + CoA → Formate + Propanoyl-CoA in the cytosol. 2-Oxobutanoate formate lyase (EC 2.3.1, 2.3.1.54), encoded by SO2913 and SO2912.
- S-Formylglutathione + H2O ⇌ Formate + Reduced glutathione + H+ in the cytosol. S-Formylglutathione hydralase, encoded by SO2055.
- Formaldehyde + Reduced glutathione ⇌ S-(Hydroxymethyl)glutathione in the cytosol. S-(hydroxymethyl)glutathione synthase, no gene assigned.
- S-(Hydroxymethyl)glutathione + NAD+ → S-Formylglutathione + H+ + NADH in the cytosol. S-(hydroxymethyl)glutathione dehydrogenase, encoded by SOA0161 or SO2054.
- 2-Phosphoglycolate + H2O → Glycolate + Phosphate in the cytosol. phosphoglycolate phosphatase (EC 3.1.3.18), encoded by SO0293.
- D-Glucose 1-phosphate ⇌ D-Glucose 6-phosphate in the cytosol. phosphoglucomutase (EC 5.4.2.2, 5.4.2.5, 5.4.2.8), encoded by SO2336.
- D-Mannose 1-phosphate ⇌ D-Mannose 6-phosphate in the cytosol. phosphomannomutase (EC 5.4.2.8), encoded by SO1755.
- alpha-D-Ribose 1-phosphate ⇌ alpha-D-Ribose 5-phosphate in the cytosol. phosphopentomutase (EC 5.4.2, 5.4.2.2, 5.4.2.7), encoded by SO1219.
- ATP + D-Ribose → ADP + H+ + alpha-D-Ribose 5-phosphate in the cytosol. ribokinase (EC 2.7.1.15), encoded by SO0810.

Genes: SO3956, SO2743, SO1900, SO3507, SO3505, SO2136, SO4480, SO1493, SO0810, SO1217, SO2536, SO3664, SO0021, SO0020, SO2581, SO0053, SO3506, SO0694, SO1665, SO1770, SO3631, SO4230, SO1708, SOA0161, SO2054, SO2771, SO3509, SO2250, SO1521, SO1520, SO1519, SO1518, SO0343, SO0344, SO1627, SO0432, SO0345, SO2913, SO2912, SO0293, SO2336, SO1755, SO1219, SO2055, SO4343, SO1664, SO3173